One subsystem of 2751_or_mb1_mdr_rdr_dp_mb2_lib_bz_fix (JorgeAEP/JorgeEspejel_MasterThesis), a genome-scale metabolic model of an organism or community that the file does not name: 12 reactions and 21 genes.
The model file names no subsystems; reactions are grouped by the subsystem or pathway that their identifiers have in BiGG, VMH, KEGG or MetaCyc, so a group may be only a fragment of its pathway.

1. Aconitase (half-reaction B, Isocitrate hydro-lyase), EC 4.2.1.3
   Cis-Aconitate + H2O <=> Isocitrate  (cytosol)

2. Aconitate hydratase, EC 4.2.1.3
   Citrate <=> Isocitrate  (cytosol)
   Genes: MPMADM_03181

3. Isocitrate dehydrogenase (NADP), EC 1.1.1.42
   Isocitrate + NADP+ <=> 2-Oxoglutarate + CO2 + NADPH  (cytosol)
   Genes: MPMADM_01024 or MPMADM_04179

4. 2-Oxogluterate dehydrogenase, EC 1.2.1.52, 1.2.4.2, 1.8.1.4, 2.3.1.61
   2-Oxoglutarate + CoA + NAD+ => CO2 + NADH + Succinyl-CoA  (cytosol)
   Genes: MPMADM_00948 or (MPMADM_02814 and MPMADM_02815 and MPMADM_04452)

5. Succinyl-CoA synthetase (ADP-forming), EC 6.2.1.5
   ATP + CoA + Succinate <=> ADP + Phosphate + Succinyl-CoA  (cytosol)
   Genes: MPMADM_01591 and MPMADM_01592

6. 2 oxoglutarate decarboxylase, EC 4.1.1.71
   2-Oxoglutarate + H+ => CO2 + Succinic semialdehyde  (cytosol)
   Genes: MPMADM_00904 or MPMADM_04054

7. Fumarate reductase
   Fumarate + Menaquinol 8 => Menaquinone 8 + Succinate  (cytosol)
   Genes: MPMADM_02421

8. Fumarate reductase, EC 1.3.99.1
   2-Demethylmenaquinol 8 + Fumarate => 2-Demethylmenaquinone 8 + Succinate  (cytosol)

9. Fumarase, EC 4.2.1.2
   Fumarate + H2O <=> L-Malate  (cytosol)
   Genes: MPMADM_00110 or MPMADM_03428 or MPMADM_03500

10. Malate dehydrogenase, EC 1.1.1.299, 1.1.1.37
   L-Malate + NAD+ <=> H+ + NADH + Oxaloacetate  (cytosol)
   Genes: MPMADM_01025

11. Citrate synthase, EC 2.3.3.1, 2.3.3.16, 2.3.3.3
   Acetyl-CoA + H2O + Oxaloacetate => Citrate + CoA + H+  (cytosol)
   Genes: MPMADM_01023 or MPMADM_02661

12. Succinate dehydrogenase, EC 1.3.5.1
   FADH2 + Fumarate => FAD + Succinate  (cytosol)
   Genes: MPMADM_01068 and MPMADM_01069 and MPMADM_01070

Subsystem: Citric Acid Cycle